Cardiolipin Biosynthesis CL(i-14:0/i-15:0/a-17:0/22:0) (PW449913)

Organism: Homo sapiens
Category: Metabolic

Description:
Cardiolipin (CL) is an important component of the inner mitochondrial membrane where it constitutes about 20% of the total lipid composition. It is essential for the optimal function of numerous enzymes that are involved in mitochondrial energy metabolism (Wikipedia). Cardiolipin biosynthesis occurs mainly in the mitochondria, but there also exists an alternative synthesis route for CDP-diacylglycerol that takes place in the endoplasmic reticulum. This second route may supplement this pathway. All membrane-localized enzymes are coloured dark green in the image. First, dihydroxyacetone phosphate (or glycerone phosphate) from glycolysis is used by the cytosolic enzyme glycerol-3-phosphate dehydrogenase [NAD(+)] to synthesize sn-glycerol 3-phosphate. Second, the mitochondrial outer membrane enzyme glycerol-3-phosphate acyltransferase esterifies an acyl-group to the sn-1 position of sn-glycerol 3-phosphate to form 1-acyl-sn-glycerol 3-phosphate (lysophosphatidic acid or LPA). Third, the enzyme 1-acyl-sn-glycerol-3-phosphate acyltransferase converts LPA into phosphatidic acid (PA or 1,2-diacyl-sn-glycerol 3-phosphate) by esterifying an acyl-group to the sn-2 position of the glycerol backbone. PA is then transferred to the inner mitochondrial membrane to continue cardiolipin synthesis. Fourth, magnesium-dependent phosphatidate cytidylyltransferase catalyzes the conversion of PA into CDP-diacylglycerol. Fifth, CDP-diacylglycerol--glycerol-3-phosphate 3-phosphatidyltransferase synthesizes phosphatidylglycerophosphate (PGP). Sixth, phosphatidylglycerophosphatase and protein-tyrosine phosphatase dephosphorylates PGP to form phosphatidylglycerol (PG). Last, cardiolipin synthase catalyzes the synthesis of cardiolipin by transferring a phosphatidyl group from a second CDP-diacylglycerol to PG. It requires a divalent metal cation cofactor.

Proteins:
Glycerol-3-phosphate dehydrogenase [NAD(+)], cytoplasmic (GPD1, P21695); 1-Acyl-sn-glycerol-3-phosphate acyltransferase epsilon (AGPAT5, Q9NUQ2); Phosphatidate cytidylyltransferase 2 (CDS2, O95674); CDP-diacylglycerol--glycerol-3-phosphate 3-phosphatidyltransferase, mitochondrial (PGS1, Q32NB8); Phosphatidylglycerophosphatase and protein-tyrosine phosphatase 1 (PTPMT1, Q8WUK0); Cardiolipin synthase (CRLS1, Q9UJA2); Glycerol-3-phosphate acyltransferase

Genes in the diagram:
GPAM

Metabolites:
CDP-DG(i-14:0/i-15:0); Coenzyme A; Cytidine monophosphate; Cytidine triphosphate; Dihydroxyacetone phosphate; Glycerol 3-phosphate; Hydrogen Ion; Isopentadecanoyl-CoA; Isotetradecanoyl-CoA; LysoPA(i-14:0/0:0); NAD; NADH; PA(i-14:0/i-15:0); PG(16:0/16:0); PGP(i-14:0/i-15:0); Phosphate; Pyrophosphate; Water

Reactions among these elements:
1. Dihydroxyacetone phosphate + NADH => Glycerol 3-phosphate + NAD; catalysed by Glycerol-3-phosphate dehydrogenase [NAD(+)], cytoplasmic (GPD1)
2. Isotetradecanoyl-CoA + Glycerol 3-phosphate => Coenzyme A + LysoPA(i-14:0/0:0); catalysed by Glycerol-3-phosphate acyltransferase (GPAM)
3. LysoPA(i-14:0/0:0) + Isopentadecanoyl-CoA => PA(i-14:0/i-15:0) + Coenzyme A; catalysed by 1-Acyl-sn-glycerol-3-phosphate acyltransferase epsilon (AGPAT5)
4. Cytidine triphosphate + PA(i-14:0/i-15:0) => Pyrophosphate + CDP-DG(i-14:0/i-15:0); catalysed by Phosphatidate cytidylyltransferase 2 (CDS2)
5. CDP-DG(i-14:0/i-15:0) + Glycerol 3-phosphate => PGP(i-14:0/i-15:0) + Cytidine monophosphate; catalysed by CDP-diacylglycerol--glycerol-3-phosphate 3-phosphatidyltransferase, mitochondrial (PGS1)

References:
PMID 16678169, PMID 21173190, PMID 22409430, PMID 18238778, PMID 16460752